Alanine and aspartate metabolism in Sarcina nov ERR2221152
Subsystem of AGORA2 Sarcina nov ERR2221152, a genome-scale metabolic model of Sarcina nov ERR2221152, version 2.01. It holds 10 reactions and 12 genes.

reaction | equation | compartment | EC | gene rule | PMID
Alanine glyoxylate aminotransferase (irreversible) | L-alanine + glyoxylate -> Glycine + Pyruvate | cytosol | 2.6.1.44 | ERR2221152.contigs.RAST.CDS.183 and unknown gene | -
Alanine Racemase | L-alanine <-> D-alanine | cytosol | 5.1.1.1 | ERR2221152.contigs.RAST.CDS.522 | -
D-alanine--D-alanine ligase (EC 6.3.2.4) | 2 D-alanine + ATP -> ADP + D-Alanyl-D-alanine + H+ + phosphate | cytosol | 6.3.2.4 | - | -
Argininosuccinate Lyase | N(omega)-(L-Arginino)succinate <-> L-arginine + Fumarate | cytosol | 4.3.2.1 | ERR2221152.contigs.RAST.CDS.472 | -
Argininosuccinate Synthase | L-aspartate + ATP + L-citrulline -> AMP + N(omega)-(L-Arginino)succinate + H+ + Diphosphate | cytosol | 6.3.4.5 | ERR2221152.contigs.RAST.CDS.471 | -
Asparagine Synthase (Glutamine-Hydrolysing) | L-aspartate + ATP + L-glutamine + H2O -> AMP + L-asparagine + L-glutamate + H+ + Diphosphate | cytosol | 6.3.5.4 | ERR2221152.contigs.RAST.CDS.525 | -
L-Asparagine Amidohydrolase / Cyanoamino Acid Metabolism / Nitrogen Metabolism Ec:3.5.1.1 Ec:3.5.1.38 | L-asparagine + H2O -> L-aspartate + Ammonium | cytosol | 3.5.1.38 | ERR2221152.contigs.RAST.CDS.3390 | -
asparagine synthetase | L-aspartate + ATP + Ammonium -> AMP + L-asparagine + H+ + Diphosphate | cytosol | 6.3.1.1 | ERR2221152.contigs.RAST.CDS.2890 | -
L-aspartase | L-aspartate -> Fumarate + Ammonium | cytosol | 4.3.1.1 | ERR2221152.contigs.RAST.CDS.923 | -
Aspartate Transaminase | 2-Oxoglutarate + L-aspartate <-> L-glutamate + Oxaloacetate | cytosol | 2.6.1.1 | ERR2221152.contigs.RAST.CDS.2954 or ERR2221152.contigs.RAST.CDS.301 or ERR2221152.contigs.RAST.CDS.3269 or ERR2221152.contigs.RAST.CDS.2450 | -